Fatty acid biosynthesis in Thermus thermophilus (strain SG0.5JP17-16)
Subsystem of Path2Models BMID000000142810, a genome-scale metabolic model of Thermus thermophilus (strain SG0.5JP17-16). It holds 43 reactions and 15 genes.
The model assigns no subsystems; reactions are grouped by the KEGG pathway of their KEGG reaction, so a group may be only a fragment of its pathway. Arrows are two-way because the pipeline did not curate directions.

1. R07765 (MNXR1839_i), EC 1.3.1.93
   H(+) + NADH(2-) + (2E)-Octadecenoyl-[acp] <-> Octadecanoyl-[acyl-carrier protein] + NAD(+)  (intracellular)
   Genes: Ththe16_0075
   KEGG R07765

2. Hexadecanoyl-[acyl-carrier protein]:malonyl-CoA C-acyltransferase(decarboxylating, oxoacyl- and enoyl-reducing) (MNXR1835_i), EC 1.3.1.9, 2.3.1.86
   H(+) + NADH(2-) + trans-Hexadec-2-enoyl-[acp] <-> NAD(+) + palmitoyl-[acyl-carrier protein]  (intracellular)
   Genes: Ththe16_0075
   KEGG R04969

3. R07762 (MNXR36453_i), EC 2.3.1.179, 2.3.1.199, 2.3.1.41
   CO(2) + 3-Oxostearoyl-[acp] + holo-[acyl-carrier protein] <-> carboxyacetyl-[acyl-carrier protein] + palmitoyl-[acyl-carrier protein]  (intracellular)
   Genes: Ththe16_0412
   KEGG R07762

4. Hexadecanoyl-[acyl-carrier protein:malonyl-CoA C-acyltransferase(decarboxylating, oxoacyl- and enoyl-reducing and thioester-hydrolysing) (MNXR1836_i), EC 1.3.1.10, 2.3.1.85
   H(+) + trans-Hexadec-2-enoyl-[acp] + NADPH <-> NADP(+) + palmitoyl-[acyl-carrier protein]  (intracellular)
   Genes: Ththe16_0075
   KEGG R04970

5. R07763 (MNXR192_i), EC 1.1.1.100
   H(+) + 3-Oxostearoyl-[acp] + NADPH <-> 3-Hydroxyoctadecanoyl-[acp] + NADP(+)  (intracellular)
   Genes: Ththe16_0414 or Ththe16_0757
   KEGG R07763

6. R07764 (MNXR148_i), EC 4.2.1.134
   H2O + (2E)-Octadecenoyl-[acp] <-> 3-Hydroxyoctadecanoyl-[acp]  (intracellular)
   Genes: Ththe16_1832
   KEGG R07764

7. (3R)-3-Hydroxypalmitoyl-[acyl-carrier-protein]:NADP+ oxidoreductase (MNXR190_i), EC 1.1.1.100, 2.3.1.85, 2.3.1.86
   H(+) + 3-oxopalmitoyl-[acyl-carrier protein] + NADPH <-> (3R)-3-Hydroxypalmitoyl-[acyl-carrier protein] + NADP(+)  (intracellular)
   Genes: Ththe16_0414 or Ththe16_0757
   KEGG R04543

8. (3R)-3-Hydroxypalmitoyl-[acyl-carrier-protein] hydro-lyase (MNXR146_i), EC 2.3.1.85, 2.3.1.86, 4.2.1.59, 4.2.1.61
   H2O + trans-Hexadec-2-enoyl-[acp] <-> (3R)-3-Hydroxypalmitoyl-[acyl-carrier protein]  (intracellular)
   Genes: Ththe16_1832
   KEGG R04544

9. (3R)-3-Hydroxytetradecanoyl-[acyl-carrier-protein]:NADP+ oxidoreductase (MNXR188_i), EC 1.1.1.100, 2.3.1.85, 2.3.1.86
   H(+) + 3-Oxotetradecanoyl-[acp] + NADPH <-> (3R)-3-Hydroxytetradecanoyl-[acyl-carrier protein] + NADP(+)  (intracellular)
   Genes: Ththe16_0414 or Ththe16_0757
   KEGG R04566

10. (3R)-3-Hydroxypalmitoyl-[acyl-carrier-protein] hydro-lyase (MNXR144_i), EC 2.3.1.85, 2.3.1.86, 4.2.1.59, 4.2.1.61
   H2O + trans-Tetradec-2-enoyl-[acp] <-> (3R)-3-Hydroxytetradecanoyl-[acyl-carrier protein]  (intracellular)
   Genes: Ththe16_1832
   KEGG R04568

11. (3R)-3-Hydroxydodecanoyl-[acyl-carrier-protein]:NADP+ oxidoreductase (MNXR186_i), EC 1.1.1.100, 2.3.1.85, 2.3.1.86
   H(+) + 3-Oxododecanoyl-[acp] + NADPH <-> (R)-3-Hydroxydodecanoyl-[acp] + NADP(+)  (intracellular)
   Genes: Ththe16_0414 or Ththe16_0757
   KEGG R04964

12. (3R)-3-Hydroxybutanoyl-[acyl-carrier-protein] hydro-lyase (MNXR142_i), EC 2.3.1.85, 2.3.1.86, 4.2.1.58, 4.2.1.59, 4.2.1.60, 4.2.1.61
   H2O + trans-Dodec-2-enoyl-[acp] <-> (R)-3-Hydroxydodecanoyl-[acp]  (intracellular)
   Genes: Ththe16_1832
   KEGG R04965

13. (3R)-3-Hydroxydecanoyl-[acyl-carrier-protein]:NADP+ oxidoreductase (MNXR185_i), EC 1.1.1.100, 2.3.1.85, 2.3.1.86
   H(+) + 3-Oxodecanoyl-[acp] + NADPH <-> (3R)-3-Hydroxydecanoyl-[acyl-carrier protein] + NADP(+)  (intracellular)
   Genes: Ththe16_0414 or Ththe16_0757
   KEGG R04534

14. (3R)-3-Hydroxybutanoyl-[acyl-carrier-protein] hydro-lyase (MNXR141_i), EC 2.3.1.85, 2.3.1.86, 4.2.1.58, 4.2.1.59, 4.2.1.60, 4.2.1.61
   H2O + trans-Dec-2-enoyl-[acp] <-> (3R)-3-Hydroxydecanoyl-[acyl-carrier protein]  (intracellular)
   Genes: Ththe16_1832
   KEGG R04535

15. (3R)-3-Hydroxyoctanoyl-[acyl-carrier-protein]:NADP+ oxidoreductase (MNXR196_i), EC 1.1.1.100, 2.3.1.85, 2.3.1.86
   H(+) + 3-Oxooctanoyl-[acp] + NADPH <-> (3R)-3-Hydroxyoctanoyl-[acyl-carrier protein] + NADP(+)  (intracellular)
   Genes: Ththe16_0414 or Ththe16_0757
   KEGG R04536

16. (3R)-3-Hydroxybutanoyl-[acyl-carrier-protein] hydro-lyase (MNXR152_i), EC 2.3.1.85, 2.3.1.86, 4.2.1.58, 4.2.1.59, 4.2.1.61
   H2O + trans-Oct-2-enoyl-[acp] <-> (3R)-3-Hydroxyoctanoyl-[acyl-carrier protein]  (intracellular)
   Genes: Ththe16_1832
   KEGG R04537

17. (3R)-3-Hydroxyhexanoyl-[acyl-carrier-protein]:NADP+ oxidoreductase (MNXR195_i), EC 1.1.1.100, 2.3.1.85, 2.3.1.86
   H(+) + 3-Oxohexanoyl-[acp] + NADPH <-> (R)-3-Hydroxyhexanoyl-[acp] + NADP(+)  (intracellular)
   Genes: Ththe16_0414 or Ththe16_0757
   KEGG R04953

18. (3R)-3-Hydroxybutanoyl-[acyl-carrier-protein] hydro-lyase (MNXR151_i), EC 2.3.1.85, 2.3.1.86, 4.2.1.58, 4.2.1.59
   H2O + trans-Hex-2-enoyl-[acp] <-> (R)-3-Hydroxyhexanoyl-[acp]  (intracellular)
   Genes: Ththe16_1832
   KEGG R04954

19. (3R)-3-Hydroxybutanoyl-[acyl-carrier protein]:NADP+ oxidoreductase (MNXR15709_i), EC 1.1.1.100, 2.3.1.85, 2.3.1.86
   H(+) + acetoacetyl-[acyl-carrier protein] + NADPH <-> NADP(+) + (3R)-3-Hydroxybutanoyl-[acyl-carrier protein]  (intracellular)
   Genes: Ththe16_0414 or Ththe16_0757
   KEGG R04533

20. (3R)-3-Hydroxybutanoyl-[acyl-carrier-protein] hydro-lyase (MNXR7646_i), EC 4.2.1.58, 4.2.1.59
   H2O + But-2-enoyl-[acyl-carrier protein] <-> (3R)-3-Hydroxybutanoyl-[acyl-carrier protein]  (intracellular)
   Genes: Ththe16_1832
   KEGG R04428

21. Tetradecanoyl-[acyl-carrier protein]:malonyl-CoA C-acyltransferase(decarboxylating, oxoacyl- and enoyl-reducing and thioester-hydrolysing) (MNXR1832_i), EC 1.3.1.10, 2.3.1.85
   H(+) + trans-Tetradec-2-enoyl-[acp] + NADPH <-> NADP(+) + myristoyl-[acyl-carrier protein]  (intracellular)
   Genes: Ththe16_0075
   KEGG R04967

22. Tetradecanoyl-[acyl-carrier protein]:malonyl-[acyl-carrier-protein] C-acyltransferase (decarboxylating) (MNXR36129_i), EC 2.3.1.179, 2.3.1.180, 2.3.1.41, 2.3.1.85, 2.3.1.86
   CO(2) + 3-oxopalmitoyl-[acyl-carrier protein] + holo-[acyl-carrier protein] <-> carboxyacetyl-[acyl-carrier protein] + myristoyl-[acyl-carrier protein]  (intracellular)
   Genes: Ththe16_0412
   KEGG R04968

23. Acyl-[acyl-carrier-protein]:malonyl-[acyl-carrier-protein] C-acyltransferase (decarboxylating) (MNXR36022_i), EC 2.3.1.179, 2.3.1.180, 2.3.1.41, 2.3.1.85, 2.3.1.86
   acetyl-[acyl-carrier protein] + carboxyacetyl-[acyl-carrier protein] <-> acetoacetyl-[acyl-carrier protein] + CO(2) + holo-[acyl-carrier protein]  (intracellular)
   Genes: Ththe16_0416 or Ththe16_0704 or Ththe16_0412
   KEGG R04355

24. acetyl-CoA:[acyl-carrier-protein] S-acetyltransferase (MNXR35617_i), EC 2.3.1.179, 2.3.1.180, 2.3.1.38, 2.3.1.41, 2.3.1.85, 2.3.1.86
   CoA + acetyl-[acyl-carrier protein] <-> acetyl-CoA(4-) + holo-[acyl-carrier protein]  (intracellular)
   Genes: Ththe16_0416 or Ththe16_0704
   KEGG R01624

25. dodecanoyl-[acyl-carrier-protein]:malonyl-[acyl-carrier-protein] C-acyltransferase (decarboxylating) (MNXR54913_i), EC 2.3.1.179, 2.3.1.180, 2.3.1.41, 2.3.1.85, 2.3.1.86
   CO(2) + 3-Oxotetradecanoyl-[acp] + holo-[acyl-carrier protein] <-> carboxyacetyl-[acyl-carrier protein] + a dodecanoyl-[acp]  (intracellular)
   Genes: Ththe16_0412
   KEGG R04726

26. Dodecanoyl-[acyl-carrier protein]:malonyl-CoA C-acyltransferase(decarboxylating, oxoacyl- and enoyl-reducing) (MNXR55308_i), EC 1.3.1.9, 2.3.1.86
   H(+) + NADH(2-) + trans-Dodec-2-enoyl-[acp] <-> a dodecanoyl-[acp] + NAD(+)  (intracellular)
   Genes: Ththe16_0075
   KEGG R04724

27. Dodecanoyl-[acyl-carrier protein]: malonyl-CoA C-acyltransferase(decarboxylating, oxoacyl- and enoyl-reducing and thioester-hydrolysing) (MNXR55309_i), EC 1.3.1.10, 2.3.1.85
   H(+) + trans-Dodec-2-enoyl-[acp] + NADPH <-> NADP(+) + a dodecanoyl-[acp]  (intracellular)
   Genes: Ththe16_0075
   KEGG R04725

28. Decanoyl-[acyl-carrier protein]:malonyl-CoA C-acyltransferase(decarboxylating, oxoacyl- and enoyl-reducing and thioester-hydrolysing) (MNXR1826_i), EC 1.3.1.10, 2.3.1.85
   H(+) + trans-Dec-2-enoyl-[acp] + NADPH <-> decanoyl-[acyl-carrier protein] + NADP(+)  (intracellular)
   Genes: Ththe16_0075
   KEGG R04962

29. Decanoyl-[acyl-carrier protein]:malonyl-[acyl-carrier-protein] C-acyltransferase (decarboxylating) (MNXR36128_i), EC 2.3.1.179, 2.3.1.180, 2.3.1.41, 2.3.1.85, 2.3.1.86
   CO(2) + 3-Oxododecanoyl-[acp] + holo-[acyl-carrier protein] <-> decanoyl-[acyl-carrier protein] + carboxyacetyl-[acyl-carrier protein]  (intracellular)
   Genes: Ththe16_0412
   KEGG R04963

30. Decanoyl-[acyl-carrier protein]:malonyl-CoA C-acyltransferase(decarboxylating, oxoacyl- and enoyl-reducing) (MNXR1825_i), EC 1.3.1.9, 2.3.1.86
   H(+) + NADH(2-) + trans-Dec-2-enoyl-[acp] <-> decanoyl-[acyl-carrier protein] + NAD(+)  (intracellular)
   Genes: Ththe16_0075
   KEGG R04961

31. Tetradecanoyl-[acyl-carrier protein]:malonyl-CoA C-acyltransferase(decarboxylating, oxoacyl- and enoyl-reducing) (MNXR1831_i), EC 1.3.1.9, 2.3.1.86
   H(+) + NADH(2-) + trans-Tetradec-2-enoyl-[acp] <-> myristoyl-[acyl-carrier protein] + NAD(+)  (intracellular)
   Genes: Ththe16_0075
   KEGG R04966

32. Octanoyl-[acyl-carrier protein]:malonyl-CoA C-acyltransferase(decarboxylating, oxoacyl- and enoyl-reducing) (MNXR1847_i), EC 1.3.1.9, 2.3.1.86
   H(+) + NADH(2-) + trans-Oct-2-enoyl-[acp] <-> NAD(+) + octanoyl-[acyl-carrier protein]  (intracellular)
   Genes: Ththe16_0075
   KEGG R04958

33. Hexanoyl-[acyl-carrier protein]:malonyl-CoA C-acyltransferase(decarboxylating, oxoacyl- and enoyl-reducing) (MNXR1845_i), EC 1.3.1.9, 2.3.1.86
   H(+) + NADH(2-) + trans-Hex-2-enoyl-[acp] <-> Hexanoyl-[acp] + NAD(+)  (intracellular)
   Genes: Ththe16_0075
   KEGG R04955

34. hexanoyl-[acyl-carrier protein]:malonyl-[acyl-carrier-protein] C-acyltransferase (decarboxylating) (MNXR36126_i), EC 2.3.1.179, 2.3.1.180, 2.3.1.41, 2.3.1.85, 2.3.1.86
   CO(2) + 3-Oxooctanoyl-[acp] + holo-[acyl-carrier protein] <-> carboxyacetyl-[acyl-carrier protein] + Hexanoyl-[acp]  (intracellular)
   Genes: Ththe16_0412
   KEGG R04957

35. Hexanoyl-[acyl-carrier protein]:oxoacyl- and enoyl-reducing and thioester-hydrolysing) (MNXR1846_i), EC 1.3.1.10, 2.3.1.85
   H(+) + trans-Hex-2-enoyl-[acp] + NADPH <-> Hexanoyl-[acp] + NADP(+)  (intracellular)
   Genes: Ththe16_0075
   KEGG R04956

36. Octanoyl-[acyl-carrier protein]:malonyl-CoA C-acyltransferase(decarboxylating, oxoacyl- and enoyl-reducing and thioester-hydrolysing) (MNXR1848_i), EC 1.3.1.10, 2.3.1.85
   H(+) + trans-Oct-2-enoyl-[acp] + NADPH <-> NADP(+) + octanoyl-[acyl-carrier protein]  (intracellular)
   Genes: Ththe16_0075
   KEGG R04959

37. Butyryl-[acyl-carrier protein]:malonyl-CoA C-acyltransferase(decarboxylating, oxoacyl- and enoyl-reducing and thioester-hydrolysing) (MNXR1844_i), EC 1.3.1.10
   H(+) + But-2-enoyl-[acyl-carrier protein] + NADPH <-> Butyryl-[acp] + NADP(+)  (intracellular)
   Genes: Ththe16_0075
   KEGG R04430

38. butyryl-[acyl-carrier protein]:malonyl-[acyl-carrier-protein] C-acyltransferase (decarboxylating) (MNXR36125_i), EC 2.3.1.179, 2.3.1.180, 2.3.1.41, 2.3.1.85, 2.3.1.86
   CO(2) + 3-Oxohexanoyl-[acp] + holo-[acyl-carrier protein] <-> carboxyacetyl-[acyl-carrier protein] + Butyryl-[acp]  (intracellular)
   Genes: Ththe16_0412
   KEGG R04952

39. Butyryl-[acyl-carrier protein]:malonyl-CoA C-acyltransferase(decarboxylating, oxoacyl- and enoyl-reducing) (MNXR1843_i), EC 1.3.1.9, 2.3.1.86
   H(+) + NADH(2-) + But-2-enoyl-[acyl-carrier protein] <-> Butyryl-[acp] + NAD(+)  (intracellular)
   Genes: Ththe16_0075
   KEGG R04429

40. Octanoyl-[acyl-carrier protein]:malonyl-[acyl-carrier-protein] C-acyltransferase (decarboxylating) (MNXR36127_i), EC 2.3.1.179, 2.3.1.180, 2.3.1.41, 2.3.1.85, 2.3.1.86
   CO(2) + 3-Oxodecanoyl-[acp] + holo-[acyl-carrier protein] <-> carboxyacetyl-[acyl-carrier protein] + octanoyl-[acyl-carrier protein]  (intracellular)
   Genes: Ththe16_0412
   KEGG R04960

41. Malonyl-CoA:[acyl-carrier-protein] S-malonyltransferase (MNXR35619_i), EC 2.3.1.0, 2.3.1.39, 2.3.1.85, 2.3.1.86
   CoA + carboxyacetyl-[acyl-carrier protein] <-> malonyl-CoA(5-) + holo-[acyl-carrier protein]  (intracellular)
   Genes: Ththe16_0415
   KEGG R01626

42. Acetyl-CoA:carbon-dioxide ligase (ADP-forming) (MNXR358_i), EC 6.4.1.2
   H(+) + malonyl-CoA(5-) + ADP + phosphate <-> acetyl-CoA(4-) + ATP + bicarbonate  (intracellular)
   Genes: Ththe16_1132 or Ththe16_1133 or Ththe16_1784 or Ththe16_1785
   KEGG R00742

43. Palmitate:CoA ligase (AMP-forming) (MNXR2003_i), EC 6.2.1.12, 6.2.1.3
   diphosphate(3-) + AMP + palmitoyl-CoA <-> palmitate + CoA + ATP  (intracellular)
   Genes: Ththe16_0448 or Ththe16_1441 or Ththe16_1475
   KEGG R01280

Genes: Ththe16_0075, Ththe16_1832, Ththe16_0412, Ththe16_0414, Ththe16_0757, Ththe16_0416, Ththe16_0704, Ththe16_0415, Ththe16_0448, Ththe16_1441, Ththe16_1475, Ththe16_1132, Ththe16_1133, Ththe16_1784, Ththe16_1785